A KEGG organism pathway
Organism: Brevundimonas sp. SGAir0440 (Prokaryotes > Bacteria > Alphaproteobacteria > Brevundimonas)
The steps and any description are KEGG's general ones. This genome's genes are matched to them by orthology.

[Interactions and regulation (reference wiring, genes placed by orthology)]
- E7T10_01470 [MMAB] activates Cob(II)alamin by binding.
- Cobamide coenzyme activates scpA/E7T10_12785 [MUT].

[Genes]
- E7T10_01470: cob(I)yrinic acid a,c-diamide adenosyltransferase [K00798; EC 2.5.1.17]
- scpA (E7T10_12780): methylmalonyl-CoA mutase [K01847; EC 5.4.99.2]
- E7T10_12785: methylmalonyl-CoA mutase [K01847; EC 5.4.99.2]
- metH (E7T10_08125): methionine synthase [K00548; EC 2.1.1.13]
- E7T10_08130: 5-methyltetrahydrofolate--homocysteine methyltransferase [K00548; EC 2.1.1.13]

Name of this pathway: Cobalamin transport and metabolism - Brevundimonas sp. SGAir0440
KEGG pathway brev04980
Class: Organismal Systems > Digestive system
